SRR9205879.asm1 (Gibbons-Lab/2021_microbiome_course_data): Lysine metabolism
Organism: an organism or community that the file does not name
8 reactions and 3 genes.
The model file names no subsystems; reactions are grouped by the subsystem or pathway that their identifiers have in BiGG, VMH, KEGG or MetaCyc, so a group may be only a fragment of its pathway.

reaction | equation | compartment | EC | gene rule | PMID
Cadaverine aminotranferase | 1,5-Diaminopentane + 2-Oxoglutarate => L-Glutamate + H2O + H+ + Piperideine | cytosol | - | - | -
5-aminopentanoate:2-oxoglutarate aminotransferase | 5-Aminopentanoate + 2-Oxoglutarate <=> L-Glutamate + 5-Oxopentanoate | cytosol | 2.6.1.48 | k141_42_10 | -
Glutarate-semialdehyde:NAD+ oxidoreductase | H2O + NAD+ + 5-Oxopentanoate <=> Glutarate + 2 H+ + NADH | cytosol | 1.2.1.20 | - | -
Glutaryl-CoA synthetase | ATP + CoA + Glutarate => ADP + Glutaryl-CoA mitochondria + Phosphate | cytosol | 6.2.1.6 | k141_64_25 | -
Glutaryl CoAdihydrolipoamide S succinyltransferase | S-Glutaryldihydrolipoamide + CoA <=> Dihydrolipoamide + Glutaryl-CoA mitochondria | cytosol | 2.3.1.61 | k141_12_68 | -
Glutaryl-CoA dehydrogenase (citosol) | FAD + Glutaryl-CoA mitochondria + H+ => Crotonoyl-CoA + CO2 + FADH2 | cytosol | 1.3.8.6, 1.3.99.7 | - | -
Piperideine dehydrogenase | 2 H2O + NAD+ + Piperideine => 5-Aminopentanoate + H+ + NADH | cytosol | 1.5.1 | - | -
2 Oxoadipatelipoamde 2 oxidoreductase decarboxylating and acceptor succinylating | 2 Oxoadipate + H+ + Lipoamide => S-Glutaryldihydrolipoamide + CO2 | cytosol | 1.2.4.2 | k141_12_68 | -